Styrene degradation in Alcanivorax dieselolei (strain DSM 16502 / CGMCC 1.3690 / B-5)
Subsystem of Path2Models BMID000000142444, a genome-scale metabolic model of Alcanivorax dieselolei (strain DSM 16502 / CGMCC 1.3690 / B-5). It holds 3 reactions and 9 genes.
The model assigns no subsystems; reactions are grouped by the KEGG pathway of their KEGG reaction, so a group may be only a fragment of its pathway. Arrows are two-way because the pipeline did not curate directions.

1. 2-phenylacetamide amidohydrolase (MNXR706_i), EC 3.5.1.4
   H(+) + H2O + 2-phenylacetamide <=> H(+) + NH4(+) + phenylacetate  (intracellular)
   Genes: B5T_00414 or B5T_01053 or B5T_02177 or B5T_02458 or B5T_02561 or B5T_03893 or B5T_03983
   KEGG R02540

2. R05551 (MNXR55043_i), EC 3.5.1.4, 3.5.1.49
   H2O + acrylamide <=> acrylate + NH4(+)  (intracellular)
   Genes: B5T_00414 or B5T_01053 or B5T_02177 or B5T_02458 or B5T_02561 or B5T_03893 or B5T_03983
   KEGG R05551

3. Acrylonitrile aminohydrolase (MNXR9964_i), EC 3.5.5.1, 3.5.5.5, 3.5.5.7
   H(+) + 2 H2O + acrylonitrile <=> H(+) + acrylate + NH4(+)  (intracellular)
   Genes: B5T_01628 or B5T_02898
   KEGG R05358